Pathway: Microbial metabolism in diverse environments - Escherichia coli O18:K1:H7 UTI89 (UPEC) (part 2 of 2)
KEGG pathway eci01120
Organism: Escherichia coli O18:K1:H7 UTI89 (UPEC) (Prokaryotes > Bacteria > Enterobacteria > Escherichia)
Derived from the reference map by orthology, which does not show that the pathway is active here.

Further reactions
L-Glutamate <=> L-Glutamyl-tRNA(Glu). tRNA(Glu) + L-Glutamate + ATP <=> L-Glutamyl-tRNA(Glu) + Diphosphate + AMP (R05578, EC 6.1.1.17). Catalysed by glutamyl-tRNA synthetase: gltX (UTI89_C2731).
L-Glutamyl-tRNA(Glu) <=> (S)-4-Amino-5-oxopentanoate. L-Glutamyl-tRNA(Glu) + NADPH + H+ <=> (S)-4-Amino-5-oxopentanoate + tRNA(Glu) + NADP+ (R04109, EC 1.2.1.70). Catalysed by glutamyl-tRNA reductase: hemA (UTI89_C1404).
(S)-4-Amino-5-oxopentanoate <=> 5-Aminolevulinate. 5-Aminolevulinate <=> (S)-4-Amino-5-oxopentanoate (R02272, EC 5.4.3.8). Catalysed by glutamate-1-semialdehyde 2,1-aminomutase: hemL (UTI89_C0170).
5-Aminolevulinate <=> Porphobilinogen. 2 5-Aminolevulinate <=> Porphobilinogen + 2 H2O (R00036, EC 4.2.1.24). Catalysed by porphobilinogen synthase: hemB (UTI89_C0388).
Porphobilinogen <=> Hydroxymethylbilane. 4 Porphobilinogen + H2O <=> Hydroxymethylbilane + 4 Ammonia (R00084, EC 2.5.1.61). Catalysed by hydroxymethylbilane synthase: hemC (UTI89_C4364).
Hydroxymethylbilane <=> Uroporphyrinogen III. Hydroxymethylbilane <=> Uroporphyrinogen III + H2O (R03165, EC 4.2.1.75). Catalysed by uroporphyrinogen-III synthase: hemD (UTI89_C4363).
Uroporphyrinogen III <=> Precorrin 2. 2 S-Adenosyl-L-methionine + Uroporphyrinogen III <=> 2 S-Adenosyl-L-homocysteine + Precorrin 2 (R03194, EC 2.1.1.107). Catalysed by uroporphyrin-III C-methyltransferase / precorrin-2 dehydrogenase / sirohydrochlorin ferrochelatase: cysG (UTI89_C3872); uroporphyrin-III C-methyltransferase: hemX (UTI89_C4362).
Precorrin 2 <=> Sirohydrochlorin. Precorrin 2 + NAD+ <=> Sirohydrochlorin + NADH + H+ (R03947, EC 1.3.1.76). Catalysed by uroporphyrin-III C-methyltransferase / precorrin-2 dehydrogenase / sirohydrochlorin ferrochelatase: cysG.
Isocitrate <=> Glyoxylate. Isocitrate <=> Succinate + Glyoxylate (R00479, EC 4.1.3.1). Catalysed by isocitrate/methylisocitrate lyase: aceA.
3-Phospho-D-glycerate <=> 3-Phosphonooxypyruvate. 3-Phospho-D-glycerate + NAD+ <=> 3-Phosphonooxypyruvate + NADH + H+ (R01513, EC 1.1.1.95). Catalysed by D-3-phosphoglycerate dehydrogenase / 2-oxoglutarate reductase: UTI89_C3212, serA (UTI89_C3299).
Glycerone phosphate <=> Methylglyoxal. Glycerone phosphate <=> Methylglyoxal + Orthophosphate (R01016, EC 4.2.3.3). Catalysed by methylglyoxal synthase: mgsA (UTI89_C1029).
D-Ribose 5-phosphate <=> 5-Phospho-alpha-D-ribose 1-diphosphate. ATP + D-Ribose 5-phosphate <=> AMP + 5-Phospho-alpha-D-ribose 1-diphosphate (R01049, EC 2.7.6.1). Catalysed by ribose-phosphate pyrophosphokinase: prsA (UTI89_C1401).
L-Serine <=> O-Acetyl-L-serine. L-Serine + Acetyl-CoA <=> O-Acetyl-L-serine + CoA (R00586, EC 2.3.1.30). Catalysed by serine O-acetyltransferase: cysE (UTI89_C4148).
Hydrogen sulfide + O-Acetyl-L-serine <=> Acetate + L-Cysteine. O-Acetyl-L-serine + Hydrogen sulfide <=> L-Cysteine + Acetate (R00897, EC 2.5.1.47). Catalysed by cysteine synthase: cysK (UTI89_C2747).
L-Serine <=> 5,10-Methylenetetrahydromethanopterin. L-Serine + 5,6,7,8-Tetrahydromethanopterin <=> 5,10-Methylenetetrahydromethanopterin + Glycine + H2O (R09099, EC 2.1.2.1). Catalysed by glycine hydroxymethyltransferase: glyA.
2-Phospho-D-glycerate <=> 3-Phospho-D-glycerate (R01518, EC 5.4.2.11, 5.4.2.12). Catalysed by 2,3-bisphosphoglycerate-dependent phosphoglycerate mutase: gpmA (UTI89_C0752); 2,3-bisphosphoglycerate-independent phosphoglycerate mutase: yibO (UTI89_C4157); 2,3-bisphosphoglycerate-dependent phosphoglycerate mutase: gpmB (UTI89_C5168).
alpha-D-Glucose 6-phosphate <=> beta-D-Fructose 6-phosphate (R02740, EC 5.3.1.9). Catalysed by glucose-6-phosphate isomerase: pgi.
4-Hydroxybenzoate <=> Phenol. 4-Hydroxybenzoate <=> Phenol + CO2 (R01238, EC 4.1.1.61). Catalysed by flavin prenyltransferase: ubiX (UTI89_C2595).
Formate <=> CO2. Formate + NAD+ <=> H+ + CO2 + NADH (R00519, EC 1.17.1.9). Catalysed by formate dehydrogenase iron-sulfur subunit: fdoH (UTI89_C4480); formate dehydrogenase subunit gamma: fdoI (UTI89_C4479).
S-(Hydroxymethyl)glutathione <=> S-Formylglutathione. S-(Hydroxymethyl)glutathione + NAD+ <=> S-Formylglutathione + NADH + H+ (R06983, EC 1.1.1.284). Catalysed by S-(hydroxymethyl)glutathione dehydrogenase / alcohol dehydrogenase: adhC (UTI89_C0376).
S-Formylglutathione <=> Formate. S-Formylglutathione + H2O <=> Formate + Glutathione (R00527, EC 3.1.2.12). Catalysed by S-formylglutathione hydrolase: yaiM (UTI89_C0375), yeiG (UTI89_C2428).
D-Gluconic acid <=> 6-Phospho-D-gluconate. ATP + D-Gluconic acid <=> ADP + 6-Phospho-D-gluconate (R01737, EC 2.7.1.12). Catalysed by gluconokinase: gntK (UTI89_C3945), idnK (UTI89_C4875).
D-Gluconic acid <=> 2-Keto-D-gluconic acid. D-Gluconic acid + NADP+ <=> 2-Keto-D-gluconic acid + NADPH + H+ (R01739, EC 1.1.1.215). Catalysed by glyoxylate/hydroxypyruvate/2-ketogluconate reductase: yiaE.
2-Dehydro-3-deoxy-D-gluconate <=> (4S)-4,6-Dihydroxy-2,5-dioxohexanoate. 2-Dehydro-3-deoxy-D-gluconate + NAD+ <=> (4S)-4,6-Dihydroxy-2,5-dioxohexanoate + NADH + H+ (R01542, EC 1.1.1.127). Catalysed by 2-dehydro-3-deoxy-D-gluconate 5-dehydrogenase: UTI89_C3245.
L-Aspartate 4-semialdehyde <=> (2S,4S)-4-Hydroxy-2,3,4,5-tetrahydrodipicolinate. L-Aspartate 4-semialdehyde + Pyruvate <=> (2S,4S)-4-Hydroxy-2,3,4,5-tetrahydrodipicolinate + H2O (R10147, EC 4.3.3.7). Catalysed by 4-hydroxy-tetrahydrodipicolinate synthase: UTI89_C0679, dapA (UTI89_C2805), UTI89_C3975.
3-Hydroxypimeloyl-CoA <=> 3-Oxopimeloyl-CoA. 3-Hydroxypimeloyl-CoA + NAD+ <=> 3-Oxopimeloyl-CoA + NADH + H+ (R05305, EC 1.1.1.35). Catalysed by 3-hydroxyacyl-CoA dehydrogenase / enoyl-CoA hydratase / 3-hydroxybutyryl-CoA epimerase: UTI89_C2625; 3-hydroxyacyl-CoA dehydrogenase / enoyl-CoA hydratase / 3-hydroxybutyryl-CoA epimerase / enoyl-CoA isomerase: fadB.
3-Oxopimeloyl-CoA <=> Glutaryl-CoA. 3-Oxopimeloyl-CoA + CoA <=> Glutaryl-CoA + Acetyl-CoA (R05586, EC 2.3.1.16). Catalysed by acetyl-CoA acyltransferase: UTI89_C2626, fadA.
Xanthine <=> Urate. Xanthine + NAD+ + H2O <=> Urate + NADH + H+ (R02103, EC 1.17.1.4). Catalysed by xanthine dehydrogenase molybdenum-binding subunit: UTI89_C3251; xanthine dehydrogenase FAD-binding subunit: ygeT (UTI89_C3252); xanthine dehydrogenase iron-sulfur-binding subunit: UTI89_C3253.
5-Hydroxyisourate <=> 5-Hydroxy-2-oxo-4-ureido-2,5-dihydro-1H-imidazole-5-carboxylate. 5-Hydroxyisourate + H2O <=> 5-Hydroxy-2-oxo-4-ureido-2,5-dihydro-1H-imidazole-5-carboxylate (R06601, EC 3.5.2.17). Catalysed by 5-hydroxyisourate hydrolase: UTI89_C2169.
(S)-Allantoin <=> Allantoate. (S)-Allantoin + H2O <=> Allantoate (R02425, EC 3.5.2.5). Catalysed by allantoinase: ybbX (UTI89_C0540).
Ammonia <=> L-Glutamine. ATP + L-Glutamate + Ammonia <=> ADP + Orthophosphate + L-Glutamine (R00253, EC 6.3.1.2). Catalysed by glutamine synthetase: glnA (UTI89_C4459).
(S)-Ureidoglycolate <=> Oxalureate. (S)-Ureidoglycolate + NAD+ <=> Oxalureate + NADH + H+ (R02935, EC 1.1.1.350). Catalysed by ureidoglycolate dehydrogenase (NAD+): allD (UTI89_C0545).
(S)-Ureidoglycolate <=> Oxalureate. (S)-Ureidoglycolate + NADP+ <=> Oxalureate + NADPH + H+ (R02936, EC 1.1.1.154). Catalysed by ureidoglycolate dehydrogenase (NAD+): allD.
Allantoate <=> (S)-Ureidoglycine. Allantoate + H2O <=> (S)-Ureidoglycine + Ammonia + CO2 (R02423, EC 3.5.3.9). Catalysed by allantoate deiminase: ylbB (UTI89_C0544).
(S)-Ureidoglycine <=> (S)-Ureidoglycolate. (S)-Ureidoglycine + H2O <=> (S)-Ureidoglycolate + Ammonia (R05554, EC 3.5.3.26). Catalysed by (S)-ureidoglycine aminohydrolase: ylbA (UTI89_C0543).
Dimethyl sulfide <=> Dimethyl sulfoxide. Dimethyl sulfide + Menaquinone + H2O <=> Dimethyl sulfoxide + Menaquinol (R09501, EC 1.8.5.3). Catalysed by anaerobic dimethyl sulfoxide reductase subunit A: dmsA (UTI89_C0967); anaerobic dimethyl sulfoxide reductase subunit B: dmsB (UTI89_C0968); anaerobic dimethyl sulfoxide reductase subunit C: dmsC (UTI89_C0969).
3'-Phosphoadenylyl sulfate <=> Adenylyl sulfate. 3'-Phosphoadenylyl sulfate + H2O <=> Adenylyl sulfate + Orthophosphate (R00508, EC 3.1.3.7). Catalysed by 3'(2'), 5'-bisphosphate nucleotidase: cysQ (UTI89_C4823).
O-Succinyl-L-homoserine + Hydrogen sulfide <=> L-Homocysteine + Succinate (R01288, EC 2.5.1.48). Catalysed by cystathionine gamma-synthase: metB (UTI89_C4524).
Thiosulfate <=> Sulfite. Thiosulfate + Cyanide ion <=> Sulfite + Thiocyanate (R01931, EC 2.8.1.1). Catalysed by thiosulfate/3-mercaptopyruvate sulfurtransferase: sseA (UTI89_C2843); thiosulfate sulfurtransferase: glpE (UTI89_C3925); thiosulfate sulfurtransferase: pspE (UTI89_C1578).
Thiosulfate <=> Hydrogen sulfide. Thiosulfate + Menaquinol <=> Sulfite + Hydrogen sulfide + Menaquinone (R10149, EC 1.8.5.5). Catalysed by thiosulfate reductase cytochrome b subunit: ydhU (UTI89_C1862).
Carbamoyl phosphate <=> Ammonia + CO2. ATP + Ammonia + HCO3- <=> ADP + Carbamoyl phosphate + H2O (R00150, EC 2.7.2.2). Catalysed by carbamate kinase: yahI (UTI89_C0352), arcC (UTI89_C0549), yqeA (UTI89_C3259), UTI89_C4405, UTI89_C4856.
D-Glucose 1-phosphate <=> UDP-glucose. UTP + D-Glucose 1-phosphate <=> Diphosphate + UDP-glucose (R00289, EC 2.7.7.9). Catalysed by UTP--glucose-1-phosphate uridylyltransferase: galU (UTI89_C1432), galF (UTI89_C2314).
UDP-glucose <=> UDP-glucuronate. UDP-glucose + H2O + 2 NAD+ <=> UDP-glucuronate + 2 NADH + 2 H+ (R00286, EC 1.1.1.22). Catalysed by UDPglucose 6-dehydrogenase: ugd (UTI89_C2301).
O-Phospho-L-serine <=> L-Serine. O-Phospho-L-serine + H2O <=> L-Serine + Orthophosphate (R00582, EC 3.1.3.3). Catalysed by phosphoserine phosphatase: serB (UTI89_C5159).
(R)-Lactate <=> Pyruvate. (R)-Lactate + NAD+ <=> Pyruvate + NADH + H+ (R00704, EC 1.1.1.28). Catalysed by D-lactate dehydrogenase (quinone): dld (UTI89_C2407); D-lactate dehydrogenase: ldhA (UTI89_C1623).
Ethanol <=> Acetaldehyde. Ethanol + NADP+ <=> Acetaldehyde + NADPH + H+ (R00746, EC 1.1.1.2). Catalysed by alcohol/geraniol dehydrogenase (NADP+): yjgB (UTI89_C4876); alcohol dehydrogenase (NADP+): yahK (UTI89_C0359).
Ethanol <=> Acetaldehyde. Ethanol + NAD+ <=> Acetaldehyde + NADH + H+ (R00754, EC 1.1.1.1). Catalysed by S-(hydroxymethyl)glutathione dehydrogenase / alcohol dehydrogenase: adhC; alcohol dehydrogenase: eutG (UTI89_C2777); acetaldehyde dehydrogenase / alcohol dehydrogenase: adhE; alcohol dehydrogenase, propanol-preferring: adhP (UTI89_C1696); alcohol dehydrogenase: yiaY (UTI89_C4131).
D-Fructose 1-phosphate <=> Glycerone phosphate. D-Fructose 1-phosphate <=> Glycerone phosphate + D-Glyceraldehyde (R02568, EC 4.1.2.13). Catalysed by fructose-bisphosphate aldolase, class II: fba, UTI89_C4203, UTI89_C4204; fructose-bisphosphate aldolase, class I: UTI89_C2371.
D-Glucose 1-phosphate <=> alpha-D-Glucose. D-Glucose 1-phosphate + H2O <=> alpha-D-Glucose + Orthophosphate (R00947, EC 3.1.3.10). Catalysed by glucose-1-phosphatase: agp (UTI89_C1065); glucose-1-phosphatase: yihX (UTI89_C4469).
alpha-D-Glucose <=> beta-D-Glucose (R01602, EC 5.1.3.3). Catalysed by aldose 1-epimerase: galM (UTI89_C0753), yphB (UTI89_C2863), UTI89_C4468.
beta-D-Glucose <=> beta-D-Glucose 6-phosphate. ATP + beta-D-Glucose <=> ADP + beta-D-Glucose 6-phosphate (R01600, EC 2.7.1.2). Catalysed by glucokinase: glk (UTI89_C2720).
alpha-D-Glucose <=> alpha-D-Glucose 6-phosphate. ATP + alpha-D-Glucose <=> ADP + alpha-D-Glucose 6-phosphate (R01786, EC 2.7.1.2). Catalysed by glucokinase: glk.
D-Glucose 1-phosphate <=> alpha-D-Glucose 6-phosphate (R00959, EC 5.4.2.2). Catalysed by phosphoglucomutase: pgm (UTI89_C0693).
Butanal <=> Butanoyl-CoA. Butanal + CoA + NAD+ <=> Butanoyl-CoA + NADH + H+ (R01172, EC 1.2.1.10). Catalysed by acetaldehyde dehydrogenase (acetylating): UTI89_C4967; acetaldehyde dehydrogenase / alcohol dehydrogenase: adhE.
Benzoyl phosphate <=> Benzoate. Benzoyl phosphate + H2O <=> Benzoate + Orthophosphate (R01421, EC 3.6.1.7). Catalysed by acylphosphatase: UTI89_C1035.
D-Glucuronate <=> D-Fructuronate (R01482, EC 5.3.1.12). Catalysed by glucuronate isomerase: uxaC.
Pyridoxine <=> Pyridoxal. Pyridoxine + NADP+ <=> Pyridoxal + NADPH + H+ (R01708, EC 1.1.1.65). Catalysed by pyridoxine 4-dehydrogenase: UTI89_C1628.
Pyridoxamine <=> Pyridoxal. Pyridoxamine + H2O + Oxygen <=> Pyridoxal + Ammonia + Hydrogen peroxide (R01710, EC 1.4.3.5). Catalysed by pyridoxamine 5'-phosphate oxidase: pdxH (UTI89_C1829).
Pyridoxine <=> Pyridoxal. Pyridoxine + Oxygen <=> Pyridoxal + Hydrogen peroxide (R01711, EC 1.4.3.5). Catalysed by pyridoxamine 5'-phosphate oxidase: pdxH.
L-Homoserine <=> O-Phospho-L-homoserine. ATP + L-Homoserine <=> ADP + O-Phospho-L-homoserine (R01771, EC 2.7.1.39). Catalysed by homoserine kinase: thrB (UTI89_C0003).
O-Phospho-L-homoserine <=> L-Threonine. O-Phospho-L-homoserine + H2O <=> L-Threonine + Orthophosphate (R01466, EC 4.2.3.1). Catalysed by threonine synthase: thrC (UTI89_C0004).
L-Threonine <=> Glycine. L-Threonine <=> Glycine + Acetaldehyde (R00751, EC 4.1.2.48). Catalysed by threonine aldolase: ybjU (UTI89_C0873).
L-Homoserine <=> L-Aspartate 4-semialdehyde. L-Homoserine + NAD+ <=> L-Aspartate 4-semialdehyde + NADH + H+ (R01773, EC 1.1.1.3). Catalysed by bifunctional aspartokinase / homoserine dehydrogenase 1: thrA; bifunctional aspartokinase / homoserine dehydrogenase 2: metL.
L-Homoserine <=> L-Aspartate 4-semialdehyde. L-Homoserine + NADP+ <=> L-Aspartate 4-semialdehyde + NADPH + H+ (R01775, EC 1.1.1.3). Catalysed by bifunctional aspartokinase / homoserine dehydrogenase 1: thrA; bifunctional aspartokinase / homoserine dehydrogenase 2: metL.
L-Homoserine <=> O-Succinyl-L-homoserine. Succinyl-CoA + L-Homoserine <=> CoA + O-Succinyl-L-homoserine (R01777, EC 2.3.1.46). Catalysed by homoserine O-succinyltransferase/O-acetyltransferase: metA (UTI89_C4572).
Pectin <=> Pectate. Pectin + n H2O <=> n Methanol + Pectate (R02362, EC 3.1.1.11). Catalysed by pectinesterase: ybhC (UTI89_C0770).
L-Rhamnose <=> L-Rhamnulose (R02437, EC 5.3.1.14). Catalysed by L-rhamnose isomerase: rhaA (UTI89_C4486).
L-Rhamnulose <=> L-Rhamnulose 1-phosphate. ATP + L-Rhamnulose <=> ADP + L-Rhamnulose 1-phosphate (R03014, EC 2.7.1.5). Catalysed by rhamnulokinase: rhaB (UTI89_C4487).
L-Rhamnulose 1-phosphate <=> (S)-Lactaldehyde + Glycerone phosphate. L-Rhamnulose 1-phosphate <=> Glycerone phosphate + (S)-Lactaldehyde (R02263, EC 4.1.2.19). Catalysed by rhamnulose-1-phosphate aldolase: rhaD (UTI89_C4485).
(S)-Lactaldehyde <=> (S)-Lactate. (S)-Lactaldehyde + NAD+ + H2O <=> (S)-Lactate + NADH + H+ (R01446, EC 1.2.1.22). Catalysed by lactaldehyde dehydrogenase / glycolaldehyde dehydrogenase: aldA.
(S)-Lactate <=> Pyruvate. (S)-Lactate + NAD+ <=> Pyruvate + NADH + H+ (R00703, EC 1.1.1.27). Catalysed by L-lactate dehydrogenase: UTI89_C4637.
L-Rhamnonate <=> 2-Dehydro-3-deoxy-L-rhamnonate. L-Rhamnonate <=> 2-Dehydro-3-deoxy-L-rhamnonate + H2O (R03774, EC 4.2.1.90). Catalysed by L-rhamnonate dehydratase: yfaW (UTI89_C2529).
2-Dehydro-3-deoxy-L-rhamnonate <=> (S)-Lactaldehyde. 2-Dehydro-3-deoxy-L-rhamnonate <=> (S)-Lactaldehyde + Pyruvate (R02261, EC 4.1.2.53). Catalysed by 2-dehydro-3-deoxy-L-rhamnonate aldolase: yfaU (UTI89_C2527).
D-Mannonate <=> D-Fructuronate. D-Mannonate + NAD+ <=> D-Fructuronate + NADH + H+ (R02454, EC 1.1.1.57). Catalysed by fructuronate reductase: ydfI (UTI89_C1766), uxuB (UTI89_C5019).
Trimethylamine N-oxide <=> Trimethylamine. Trimethylamine + 2 Ferricytochrome c + H2O <=> Trimethylamine N-oxide + 2 Ferrocytochrome c + 2 H+ (R02560, EC 1.7.2.3). Catalysed by trimethylamine-N-oxide reductase (cytochrome c): torA (UTI89_C1061); trimethylamine-N-oxide reductase (cytochrome c): bisZ (UTI89_C2076).
N-Succinyl-LL-2,6-diaminoheptanedioate <=> LL-2,6-Diaminoheptanedioate. N-Succinyl-LL-2,6-diaminoheptanedioate + H2O <=> Succinate + LL-2,6-Diaminoheptanedioate (R02734, EC 3.5.1.18). Catalysed by succinyl-diaminopimelate desuccinylase: dapE (UTI89_C2798).
LL-2,6-Diaminoheptanedioate <=> meso-2,6-Diaminoheptanedioate (R02735, EC 5.1.1.7). Catalysed by diaminopimelate epimerase: dapF (UTI89_C4372).
meso-2,6-Diaminoheptanedioate <=> L-Lysine. meso-2,6-Diaminoheptanedioate <=> L-Lysine + CO2 (R00451, EC 4.1.1.20). Catalysed by diaminopimelate decarboxylase: lysA (UTI89_C3242).
Oxamate + Carbamoyl phosphate <=> Oxalureate. Carbamoyl phosphate + Oxamate <=> Orthophosphate + Oxalureate (R02937, EC 2.1.3.5). Catalysed by oxamate carbamoyltransferase subunit AllF: fdrA (UTI89_C0546), UTI89_C4407; oxamate carbamoyltransferase subunit AllG: ylbE (UTI89_C0547); oxamate carbamoyltransferase subunit AllH: ylbF (UTI89_C0548).
L-Fucose <=> L-Fuculose (R03163, EC 5.3.1.25, 5.3.1.3). Catalysed by L-fucose/D-arabinose isomerase: fucI (UTI89_C3174).
L-Fuculose <=> L-Fuculose 1-phosphate. ATP + L-Fuculose <=> ADP + L-Fuculose 1-phosphate (R03241, EC 2.7.1.51). Catalysed by L-fuculokinase: fucK (UTI89_C3175).
L-Fuculose 1-phosphate <=> (S)-Lactaldehyde + Glycerone phosphate. L-Fuculose 1-phosphate <=> Glycerone phosphate + (S)-Lactaldehyde (R02262, EC 4.1.2.17). Catalysed by L-fuculose-phosphate aldolase: fucA (UTI89_C3171).
D-Fructose <=> D-Fructose 1-phosphate. Protein N(pi)-phospho-L-histidine + D-Fructose <=> Protein histidine + D-Fructose 1-phosphate (R03232, EC 2.7.1.202). Catalysed by fructose PTS system EIIA component: UTI89_C4207; fructose PTS system EIIB component: UTI89_C4206; fructose PTS system EIIBC or EIIC component: fruA (UTI89_C2442), UTI89_C4205.
D-Allose <=> D-Allose 6-phosphate. ATP + D-Allose <=> ADP + D-Allose 6-phosphate (R03576, EC 2.7.1.55). Catalysed by allose kinase: yjcT (UTI89_C4680).
D-Allose 6-phosphate <=> D-Allulose 6-phosphate (R09030, EC 5.3.1.6). Catalysed by ribose 5-phosphate isomerase B: rpiB.
D-Allulose 6-phosphate <=> D-Fructose 6-phosphate (R09031, EC 5.1.3.-). Catalysed by D-allulose-6-phosphate 3-epimerase: yjcU (UTI89_C4681).
Geraniol <=> Geranial. Geraniol + NADP+ <=> Geranial + NADPH + H+ (R03581, EC 1.1.1.183). Catalysed by alcohol/geraniol dehydrogenase (NADP+): yjgB.
7-Methyl-3-oxo-6-octenoyl-CoA <=> 5-Methylhex-4-enoyl-CoA + Acetyl-CoA. 7-Methyl-3-oxo-6-octenoyl-CoA + CoA <=> 5-Methylhex-4-enoyl-CoA + Acetyl-CoA (R08091, EC 2.3.1.16). Catalysed by acetyl-CoA acyltransferase: UTI89_C2626, fadA.
(2E)-5-Methylhexa-2,4-dienoyl-CoA <=> 3-Hydroxy-5-methylhex-4-enoyl-CoA. (2E)-5-Methylhexa-2,4-dienoyl-CoA + H2O <=> 3-Hydroxy-5-methylhex-4-enoyl-CoA (R08093, EC 4.2.1.17). Catalysed by 3-hydroxyacyl-CoA dehydrogenase / enoyl-CoA hydratase / 3-hydroxybutyryl-CoA epimerase: UTI89_C2625; 3-hydroxyacyl-CoA dehydrogenase / enoyl-CoA hydratase / 3-hydroxybutyryl-CoA epimerase / enoyl-CoA isomerase: fadB.
3-Hydroxy-5-methylhex-4-enoyl-CoA <=> 5-Methyl-3-oxo-4-hexenoyl-CoA. 3-Hydroxy-5-methylhex-4-enoyl-CoA + NAD+ <=> 5-Methyl-3-oxo-4-hexenoyl-CoA + NADH + H+ (R08094, EC 1.1.1.35). Catalysed by 3-hydroxyacyl-CoA dehydrogenase / enoyl-CoA hydratase / 3-hydroxybutyryl-CoA epimerase: UTI89_C2625; 3-hydroxyacyl-CoA dehydrogenase / enoyl-CoA hydratase / 3-hydroxybutyryl-CoA epimerase / enoyl-CoA isomerase: fadB.
5-Methyl-3-oxo-4-hexenoyl-CoA <=> 3-Methylcrotonyl-CoA. 5-Methyl-3-oxo-4-hexenoyl-CoA + CoA <=> 3-Methylcrotonyl-CoA + Acetyl-CoA (R08095, EC 2.3.1.16). Catalysed by acetyl-CoA acyltransferase: UTI89_C2626, fadA.
O-Phospho-L-serine <=> 3-Phosphonooxypyruvate. O-Phospho-L-serine + 2-Oxoglutarate <=> 3-Phosphonooxypyruvate + L-Glutamate (R04173, EC 2.6.1.52). Catalysed by phosphoserine aminotransferase: serC (UTI89_C0978).
2,3,4,5-Tetrahydrodipicolinate <=> (2S,4S)-4-Hydroxy-2,3,4,5-tetrahydrodipicolinate. 2,3,4,5-Tetrahydrodipicolinate + NAD+ + H2O <=> (2S,4S)-4-Hydroxy-2,3,4,5-tetrahydrodipicolinate + NADH + H+ (R04198, EC 1.17.1.8). Catalysed by 4-hydroxy-tetrahydrodipicolinate reductase: dapB (UTI89_C0034).
2,3,4,5-Tetrahydrodipicolinate <=> (2S,4S)-4-Hydroxy-2,3,4,5-tetrahydrodipicolinate. 2,3,4,5-Tetrahydrodipicolinate + NADP+ + H2O <=> (2S,4S)-4-Hydroxy-2,3,4,5-tetrahydrodipicolinate + NADPH + H+ (R04199, EC 1.17.1.8). Catalysed by 4-hydroxy-tetrahydrodipicolinate reductase: dapB.
Protoanemonin <=> cis-Acetylacrylate. Protoanemonin + H2O <=> cis-Acetylacrylate (R05510, EC 3.1.1.45). Catalysed by carboxymethylenebutenolidase: UTI89_C4410.
2,3,4,5-Tetrahydrodipicolinate <=> N-Succinyl-2-L-amino-6-oxoheptanedioate. Succinyl-CoA + 2,3,4,5-Tetrahydrodipicolinate + H2O <=> CoA + N-Succinyl-2-L-amino-6-oxoheptanedioate (R04365, EC 2.3.1.117). Catalysed by 2,3,4,5-tetrahydropyridine-2,6-dicarboxylate N-succinyltransferase: dapD (UTI89_C0180).
N-Succinyl-LL-2,6-diaminoheptanedioate <=> N-Succinyl-2-L-amino-6-oxoheptanedioate. N-Succinyl-LL-2,6-diaminoheptanedioate + 2-Oxoglutarate <=> N-Succinyl-2-L-amino-6-oxoheptanedioate + L-Glutamate (R04475, EC 2.6.1.17). Catalysed by acetylornithine/N-succinyldiaminopimelate aminotransferase: argD (UTI89_C3862).
cis-4-Carboxymethylenebut-2-en-4-olide <=> 2-Maleylacetate. cis-4-Carboxymethylenebut-2-en-4-olide + H2O <=> 2-Maleylacetate (R03893, EC 3.1.1.45). Catalysed by carboxymethylenebutenolidase: UTI89_C4410.
trans-3-Chloro-2-propene-1-ol <=> trans-3-Chloroallyl aldehyde. trans-3-Chloro-2-propene-1-ol + NAD+ <=> trans-3-Chloroallyl aldehyde + NADH + H+ (R05233, EC 1.1.1.1). Catalysed by S-(hydroxymethyl)glutathione dehydrogenase / alcohol dehydrogenase: adhC; acetaldehyde dehydrogenase / alcohol dehydrogenase: adhE; alcohol dehydrogenase, propanol-preferring: adhP; alcohol dehydrogenase: yiaY.
cis-3-Chloro-2-propene-1-ol <=> cis-3-Chloroallyl aldehyde. cis-3-Chloro-2-propene-1-ol + NAD+ <=> cis-3-Chloroallyl aldehyde + NADH + H+ (R05234, EC 1.1.1.1). Catalysed by S-(hydroxymethyl)glutathione dehydrogenase / alcohol dehydrogenase: adhC; acetaldehyde dehydrogenase / alcohol dehydrogenase: adhE; alcohol dehydrogenase, propanol-preferring: adhP; alcohol dehydrogenase: yiaY.
Benzoylacetyl-CoA <=> Benzoyl-CoA. Benzoylacetyl-CoA + CoA <=> Benzoyl-CoA + Acetyl-CoA (R05506, EC 2.3.1.16). Catalysed by acetyl-CoA acyltransferase: UTI89_C2626, fadA.
Lactoyl-CoA <=> (S)-Lactate. Lactoyl-CoA + Acetate <=> (S)-Lactate + Acetyl-CoA (R05508, EC 2.8.3.1). Catalysed by propionate CoA-transferase: UTI89_C4623, UTI89_C4810.
cis-2-Chloro-4-carboxymethylenebut-2-en-1,4-olide <=> 2-Chloromaleylacetate. cis-2-Chloro-4-carboxymethylenebut-2-en-1,4-olide + H2O <=> 2-Chloromaleylacetate (R05511, EC 3.1.1.45). Catalysed by carboxymethylenebutenolidase: UTI89_C4410.
trans-4-Carboxymethylenebut-2-en-4-olide <=> 2-Maleylacetate. trans-4-Carboxymethylenebut-2-en-4-olide + H2O <=> 2-Maleylacetate (R06838, EC 3.1.1.45). Catalysed by carboxymethylenebutenolidase: UTI89_C4410.
D-Mannonate <=> 2-Dehydro-3-deoxy-D-gluconate. D-Mannonate <=> 2-Dehydro-3-deoxy-D-gluconate + H2O (R05606, EC 4.2.1.8). Catalysed by mannonate dehydratase: uxuA (UTI89_C5018); mannonate dehydratase: rspA (UTI89_C1768), UTI89_C4552.
2,5-Dichloro-carboxymethylenebut-2-en-4-olide <=> 2,5-Dichloro-4-oxohex-2-enedioate. 2,5-Dichloro-carboxymethylenebut-2-en-4-olide + H2O <=> 2,5-Dichloro-4-oxohex-2-enedioate (R06835, EC 3.1.1.45). Catalysed by carboxymethylenebutenolidase: UTI89_C4410.
1-Hydroxymethylnaphthalene <=> 1-Naphthaldehyde. 1-Hydroxymethylnaphthalene + NAD+ <=> 1-Naphthaldehyde + NADH + H+ (R06917, EC 1.1.1.1). Catalysed by S-(hydroxymethyl)glutathione dehydrogenase / alcohol dehydrogenase: adhC; acetaldehyde dehydrogenase / alcohol dehydrogenase: adhE; alcohol dehydrogenase, propanol-preferring: adhP; alcohol dehydrogenase: yiaY.
(2-Naphthyl)methanol <=> 2-Naphthaldehyde. (2-Naphthyl)methanol + NAD+ <=> 2-Naphthaldehyde + NADH + H+ (R06927, EC 1.1.1.1). Catalysed by S-(hydroxymethyl)glutathione dehydrogenase / alcohol dehydrogenase: adhC; acetaldehyde dehydrogenase / alcohol dehydrogenase: adhE; alcohol dehydrogenase, propanol-preferring: adhP; alcohol dehydrogenase: yiaY.
3-Hydroxy-5-oxohexanoate <=> 3-Hydroxy-5-oxohexanoyl-CoA. 3-Hydroxy-5-oxohexanoate + Acetyl-CoA <=> 3-Hydroxy-5-oxohexanoyl-CoA + Acetate (R07832, EC 2.8.3.8). Catalysed by acetate CoA/acetoacetate CoA-transferase alpha subunit: atoD (UTI89_C2503); acetate CoA/acetoacetate CoA-transferase beta subunit: atoA (UTI89_C2504); acetate CoA-transferase: ydiF (UTI89_C1886).
Trinitrotoluene <=> 4-Hydroxylamino-2,6-dinitrotoluene. Trinitrotoluene + 2 NADPH + 2 H+ <=> 4-Hydroxylamino-2,6-dinitrotoluene + 2 NADP+ + H2O (R08014, EC 1.-.-.-). Catalysed by nitroreductase: nfsA (UTI89_C0854); nitroreductase / dihydropteridine reductase: nfnB (UTI89_C0578); N-ethylmaleimide reductase: nemA (UTI89_C1841).
2,4-Diamino-6-nitrotoluene <=> 2,4-Diamino-6-hydroxylaminotoluene (R08034, EC 1.12.99.6). Catalysed by hydrogenase large subunit: hyaB (UTI89_C1041), hybC (UTI89_C3416); hydrogenase small subunit: hyaA (UTI89_C1040), UTI89_C3419.
Trinitrotoluene <=> 4-Hydroxylamino-2,6-dinitrotoluene. Trinitrotoluene + 2 NADH + 2 H+ <=> 4-Hydroxylamino-2,6-dinitrotoluene + 2 NAD+ + H2O (R08017, EC 1.-.-.-). Catalysed by nitroreductase: nfsA; nitroreductase / dihydropteridine reductase: nfnB; N-ethylmaleimide reductase: nemA.
Trinitrotoluene <=> 2-Hydroxylamino-4,6-dinitrotoluene. Trinitrotoluene + 2 NADH + 2 H+ <=> 2-Hydroxylamino-4,6-dinitrotoluene + 2 NAD+ + H2O (R08042, EC 1.-.-.-). Catalysed by nitroreductase: nfsA; nitroreductase / dihydropteridine reductase: nfnB; N-ethylmaleimide reductase: nemA.
Nerol <=> cis-Citral. Nerol + NADP+ <=> cis-Citral + NADPH + H+ (R08083, EC 1.1.1.183). Catalysed by alcohol/geraniol dehydrogenase (NADP+): yjgB.
5-Fluoromuconolactone <=> 2-Maleylacetate. 5-Fluoromuconolactone + H2O <=> 2-Maleylacetate + Hydrofluoric acid (R08120, EC 3.1.1.45). Catalysed by carboxymethylenebutenolidase: UTI89_C4410.
4-Fluoromuconolactone <=> 2-Maleylacetate. 4-Fluoromuconolactone + H2O <=> 2-Maleylacetate + Hydrofluoric acid (R08121, EC 3.1.1.45). Catalysed by carboxymethylenebutenolidase: UTI89_C4410.
2,3,5-Trichlorodienelactone <=> 2,3,5-Trichloromaleylacetate. 2,3,5-Trichlorodienelactone + H2O <=> 2,3,5-Trichloromaleylacetate (R09136, EC 3.1.1.45). Catalysed by carboxymethylenebutenolidase: UTI89_C4410.
3-Chloro-2-methyldienelactone <=> 3-Chloro-2-methylmaleylacetate. 3-Chloro-2-methyldienelactone + H2O <=> 3-Chloro-2-methylmaleylacetate (R09220, EC 3.1.1.45). Catalysed by carboxymethylenebutenolidase: UTI89_C4410.
2-Chloro-5-methyl-cis-dienelactone <=> 2-Chloro-5-methylmaleylacetate. 2-Chloro-5-methyl-cis-dienelactone + H2O <=> 2-Chloro-5-methylmaleylacetate (R09222, EC 3.1.1.45). Catalysed by carboxymethylenebutenolidase: UTI89_C4410.
(R)-Lactate <=> Methylglyoxal. (R)-Lactate <=> Methylglyoxal + H2O (R09796, EC 4.2.1.130). Catalysed by D-lactate dehydratase / protein deglycase: hchA (UTI89_C2166).
Methanesulfonic acid <=> Sulfite. Methanesulfonic acid + Reduced FMN + Oxygen <=> FMN + Sulfite + H2O + Formaldehyde (R10206, EC 1.14.14.34, 1.14.14.5). Catalysed by FMN reductase: ycbP (UTI89_C1009); alkanesulfonate monooxygenase: ycbN (UTI89_C1007).
2-Amino-2-deoxy-D-gluconate <=> D-Glucosaminate-6-phosphate. 2-Amino-2-deoxy-D-gluconate + Protein N(pi)-phospho-L-histidine <=> D-Glucosaminate-6-phosphate + Protein histidine (R10407, EC 2.7.1.203). Catalysed by D-glucosaminate PTS system EIIA component: UTI89_C3970; D-glucosaminate PTS system EIIB component: UTI89_C3971; D-glucosaminate PTS system EIIC component: UTI89_C3972; D-glucosaminate PTS system EIID component: UTI89_C3973.
3,24-Dioxocholest-4-en-26-oyl-CoA <=> 3-Oxochol-4-en-24-oyl-CoA. 3,24-Dioxocholest-4-en-26-oyl-CoA + CoA <=> 3-Oxochol-4-en-24-oyl-CoA + Propanoyl-CoA (R13467, EC 2.3.1.16). Catalysed by acetyl-CoA acyltransferase: UTI89_C2626, fadA.
3,22-Dioxochol-4-en-24-oyl-CoA <=> 3-Oxopregnene-20-carboxyl-CoA. 3,22-Dioxochol-4-en-24-oyl-CoA + CoA <=> 3-Oxopregnene-20-carboxyl-CoA + Acetyl-CoA (R13471, EC 2.3.1.16). Catalysed by acetyl-CoA acyltransferase: UTI89_C2626, fadA.
3-[(3aS,4S,5R,7aS)-5-Hydroxy-7a-methyl-1-oxooctahydro-1H-inden-4-yl]-3-oxopropanoyl-CoA <=> (3aS,4S,5R,7aS)-5-Hydroxy-7a-methyl-1-oxooctahydro-1H-indene-4-carboxyl-CoA + Acetyl-CoA. 3-[(3aS,4S,5R,7aS)-5-Hydroxy-7a-methyl-1-oxooctahydro-1H-inden-4-yl]-3-oxopropanoyl-CoA + CoA <=> (3aS,4S,5R,7aS)-5-Hydroxy-7a-methyl-1-oxooctahydro-1H-indene-4-carboxyl-CoA + Acetyl-CoA (R13479, EC 2.3.1.16). Catalysed by acetyl-CoA acyltransferase: UTI89_C2626, fadA.
9-Carboxy-6-methyl-3,7-dioxononanoyl-CoA <=> 7-Carboxy-4-methyl-5-oxoheptanoyl-CoA. 9-Carboxy-6-methyl-3,7-dioxononanoyl-CoA + CoA <=> 7-Carboxy-4-methyl-5-oxoheptanoyl-CoA + Acetyl-CoA (R13483, EC 2.3.1.16). Catalysed by acetyl-CoA acyltransferase: UTI89_C2626, fadA.
Triuret <=> 1-Carboxybiuret. Triuret + H2O <=> 1-Carboxybiuret + Ammonia (R13636, EC 3.5.2.-). Catalysed by triuret hydrolase: UTI89_C4409.

Other genes on the map
kduI (UTI89_C3246): 4-deoxy-L-threo-5-hexosulose-uronate ketol-isomerase [K01815; EC 5.3.1.17]
fucU (UTI89_C3176): protein of fucose operon [K02431; EC 5.1.3.29]
torC (UTI89_C1060): cytochrome c-type protein TorC [K03532]
torD (UTI89_C1062): chaperone protein TorD [K03533]
fdx (UTI89_C2847): ferredoxin, 2Fe-2S [K04755]
yecK (UTI89_C2077): cytochrome c-type protein TorY [K07821]

Modules complete in this genome
Pentose phosphate pathway (Pentose phosphate cycle) (M00004)
Pentose phosphate pathway, oxidative phase, glucose-6P => ribulose-5P (M00006)
Pentose phosphate pathway, non-oxidative phase, fructose-6P => ribose-5P (M00007)
Entner-Doudoroff pathway, glucose-6P => glyceraldehyde-3P + pyruvate (M00008)
Assimilatory sulfate reduction, sulfate => H2S (M00176)
Ascorbate degradation, ascorbate => D-xylulose-5P (M00550)
Dissimilatory nitrate reduction, nitrate => ammonia (M00530)
Galacturonate degradation, bacteria, galacturonate => pyruvate + glyceraldehyde-3P (M00631)
Phosphate acetyltransferase-acetate kinase pathway, acetyl-CoA => acetate (M00579)
CAM (Crassulacean acid metabolism), dark (M00168)
Lysine degradation, bacteria, L-lysine => succinate (M00956)
Methylcitrate cycle (M00982)
